Cardiolipin Biosynthesis CL(i-12:0/i-15:0/a-25:0/i-18:0) (SMP0052134, PW053042)

Organism: Homo sapiens
Category: Disease

Summary
Cardiolipin (CL) is an important component of the inner mitochondrial membrane where it constitutes about 20% of the total lipid composition. It is essential for the optimal function of numerous enzymes that are involved in mitochondrial energy metabolism. (Wikipedia) Cardiolipin biosynthesis occurs mainly in the mitochondria, but there also exists an alternative synthesis route for CDP-diacylglycerol that takes place in the endoplasmic reticulum. This second route may supplement this pathway. All membrane-localized enzymes are coloured dark green in the image. First, dihydroxyacetone phosphate (or glycerone phosphate) from glycolysis is used by the cytosolic enzyme glycerol-3-phosphate dehydrogenase [NAD(+)] to synthesize sn-glycerol 3-phosphate. Second, the mitochondrial outer membrane enzyme glycerol-3-phosphate acyltransferase esterifies an acyl-group to the sn-1 position of sn-glycerol 3-phosphate to form 1-acyl-sn-glycerol 3-phosphate (lysophosphatidic acid or LPA). Third, the enzyme 1-acyl-sn-glycerol-3-phosphate acyltransferase converts LPA into phosphatidic acid (PA or 1,2-diacyl-sn-glycerol 3-phosphate) by esterifying an acyl-group to the sn-2 position of the glycerol backbone. PA is then transferred to the inner mitochondrial membrane to continue cardiolipin synthesis. Fourth, magnesium-dependent phosphatidate cytidylyltransferase catalyzes the conversion of PA into CDP-diacylglycerol. Fifth, CDP-diacylglycerol--glycerol-3-phosphate 3-phosphatidyltransferase synthesizes phosphatidylglycerophosphate (PGP). Sixth, phosphatidylglycerophosphatase and protein-tyrosine phosphatase dephosphorylates PGP to form phosphatidylglycerol (PG). Last, cardiolipin synthase catalyzes the synthesis of cardiolipin by transferring a phosphatidyl group from a second CDP-diacylglycerol to PG. It requires a divalent metal cation cofactor. Newly synthesized cardiolipins undergo remodeling, a process carried out by the enzyme tafazzin. A mutated tafazzin gene disrupts this post-synthetic remodeling and causes Barth syndrome (BTHS), an X-linked human disease (PMID: 16973164). BTHS patients seem to lack acyl specificity and consequently, many potential cardiolipin species can exist (PMID: 16226238).

Proteins
Phosphatidate cytidylyltransferase 2 (CDS2, O95674); Cardiolipin synthase (CRLS1, Q9UJA2); CDP-diacylglycerol--glycerol-3-phosphate 3-phosphatidyltransferase, mitochondrial (PGS1, Q32NB8); Glycerol-3-phosphate acyltransferase 1, mitochondrial (GPAM, Q9HCL2); Glycerol-3-phosphate dehydrogenase [NAD(+)], cytoplasmic (GPD1, P21695); Phosphatidylglycerophosphatase and protein-tyrosine phosphatase 1 (PTPMT1, Q8WUK0); 1-acyl-sn-glycerol-3-phosphate acyltransferase epsilon (AGPAT5, Q9NUQ2)

Metabolites
CDP-DG(a-25:0/i-18:0); CDP-DG(i-12:0/i-15:0); CL(i-12:0/i-15:0/a-25:0/i-18:0); Coenzyme A; Cytidine monophosphate; Cytidine triphosphate; Dihydroxyacetone phosphate; Glycerol 3-phosphate; Hydrogen Ion; Isododecanoyl-CoA; Isopentadecanoyl-CoA; LPA(i-12:0/0:0); NAD; NADH; PA(i-12:0/i-15:0); PG(i-12:0/i-15:0); PGP(i-12:0/i-15:0); Phosphate; Pyrophosphate; Water

Reactions
1. NADH + Dihydroxyacetone phosphate + Hydrogen Ion => NAD + Glycerol 3-phosphate; catalyst: Glycerol-3-phosphate dehydrogenase [NAD(+)], cytoplasmic (GPD1)
2. Isododecanoyl-CoA + Glycerol 3-phosphate => Coenzyme A + LPA(i-12:0/0:0); catalyst: Glycerol-3-phosphate acyltransferase 1, mitochondrial (GPAM)
3. LPA(i-12:0/0:0) + Isopentadecanoyl-CoA => Coenzyme A + PA(i-12:0/i-15:0); catalyst: 1-acyl-sn-glycerol-3-phosphate acyltransferase epsilon (AGPAT5)
4. Cytidine triphosphate + PA(i-12:0/i-15:0) => Pyrophosphate + CDP-DG(i-12:0/i-15:0); catalyst: Phosphatidate cytidylyltransferase 2 (CDS2); EC 2.7.7.41
5. Glycerol 3-phosphate + CDP-DG(i-12:0/i-15:0) => PGP(i-12:0/i-15:0) + Cytidine monophosphate; catalyst: CDP-diacylglycerol--glycerol-3-phosphate 3-phosphatidyltransferase, mitochondrial (PGS1); EC 2.7.8.5
6. PGP(i-12:0/i-15:0) + Water => PG(i-12:0/i-15:0) + Phosphate; catalyst: Phosphatidylglycerophosphatase and protein-tyrosine phosphatase 1 (PTPMT1)
7. PG(i-12:0/i-15:0) + CDP-DG(a-25:0/i-18:0) => Cytidine monophosphate + CL(i-12:0/i-15:0/a-25:0/i-18:0); catalyst: Cardiolipin synthase (CRLS1)

Linked pathways
Glycolysis via Dihydroxyacetone phosphate

References
PMID 16678169, PMID 21173190, PMID 22409430, PMID 18238778, PMID 16460752, PMID 24549054, PMID 7772607, PMID 14702039, PMID 17974005